One subsystem of 2702.476 (emmamglass/bacterialvaginosis_interactions), a genome-scale metabolic model of Gardnerella vaginalis: 10 reactions and 13 genes.
The model file names no subsystems; reactions are grouped by the subsystem or pathway that their identifiers have in BiGG, VMH, KEGG or MetaCyc, so a group may be only a fragment of its pathway.
The model names genes by KEGG entries, such as nca:Noca_0613. These are probably homologs, not this organism's own genes.

reaction | equation | compartment | EC | gene rule | PMID
2,6-dihydroxypseudooxynicotinehydrolase | 2,6-Dihydroxypseudooxynicotine + H2O <-> 4-Methylaminobutyrate + 2,6-Dihydroxypyridine + H+ | cytosol | 3.7.1.-, 3.7.1.19 | nca:Noca_0613 | -
Atp:Nicotinamide-Nucleotide Adenylyltransferase, Nucleus | Nicotinamide ribonucleotide + ATP <-> NAD + PPi | cytosol | 2.7.7.1, 2.7.7.18 | mul:MUL_3692 or gvg:HMPREF0421_20862 | -
Nicotinamide-D-ribonucleotide amidohydrolase | H2O + Nicotinamide ribonucleotide <-> NH3 + Nicotinate ribonucleotide | cytosol | 3.5.1.42 | gvg:HMPREF0421_20869 | -
Atp:Nicotinamide-Nucleotide Adenylyltransferase, Nucleus | Nicotinate ribonucleotide + ATP -> Deamido-NAD + PPi | cytosol | 2.7.7.1, 2.7.7.18 | mul:MUL_3692 or gvg:HMPREF0421_20862 | -
Nad(+) Synthase (Glutamine-Hydrolysing) | H2O + ATP + L-Glutamine + Deamido-NAD -> NAD + PPi + AMP + L-Glutamate + 2 H+ | cytosol | 6.3.5.1 | gvg:HMPREF0421_20632 | -
Nicotinate Phosphoribosyltransferase | PPi + Nicotinate ribonucleotide <-> Niacin + PRPP | cytosol | 2.4.2.11 | gvh:HMPREF9231_0401 or aaxa:NCTC10138_01451 | -
Nicotinate D-ribonucleotide phosphohydrolase | H2O + Nicotinate ribonucleotide -> Nicotinate D-ribonucleoside + Phosphate | cytosol | 3.1.3.5 | bih:BIP78_1623 | -
Rxnbwi-19.X | ATP + NAD <-> NADP + ADP + H+ | cytosol | 2.7.1.23 | gvg:HMPREF0421_20594 | -
Nicotinamide ribonucleotide phosphohydrolase | H2O + Nicotinamide ribonucleotide <-> Phosphate + N-Ribosylnicotinamide | cytosol | 3.1.3.5 | bih:BIP78_1623 | -
N-ribosylnicotinamide ribohydrolase | N-Ribosylnicotinamide + H2O -> Nicotinamide + beta-D-Ribofuranose + H+ | cytosol | 3.2.2.-, 3.2.2.1 | gva:HMPREF0424_1044 or gva:HMPREF0424_0577 or bbv:HMPREF9228_1466 or gvg:HMPREF0421_21146 | -

Subsystem: Nicotinate and nicotinamide metabolism